One subsystem of Corynebacterium_SEED_model (zhangxinyuya/iCZ870), a genome-scale metabolic model of an organism or community that the file does not name: 3 reactions and 3 genes.
The model file names no subsystems; reactions are grouped by the subsystem or pathway that their identifiers have in BiGG, VMH, KEGG or MetaCyc, so a group may be only a fragment of its pathway.

1. galactarate hydro lyase 5 dehydro 4 deoxy D glucarate forming, EC 4.2.1.42
   D-Mucic acid => H2O + 5-Dehydro-4-deoxy-D-glucarate  (cytosol_0)
   Genes: fig|6666666.1394842.peg.394

2. 5-Dehydro-4-deoxy-D-glucarate hydro-lyase (decarboxylating), EC 4.2.1.41
   H+ + 5-Dehydro-4-deoxy-D-glucarate => H2O + CO2 + 2,5-Dioxopentanoate  (cytosol_0)
   Genes: fig|6666666.1394842.peg.521

3. rxn07493, EC 2.7.7.-, 2.7.7.69
   Phosphate + H+ + GDP-L-galactose <=> GDP + L-Galactose 1-phosphate  (cytosol_0)
   Genes: fig|6666666.1394842.peg.3318

Subsystem: Ascorbate and aldarate metabolism